Biosynthesis of nucleotide sugars - Octadecabacter arcticus
KEGG pathway oar01250
Organism: Octadecabacter arcticus (Prokaryotes > Bacteria > Alphaproteobacteria > Octadecabacter)
Projected from a reference pathway through KEGG orthologs, so not all of it need apply to this organism.
Class: Pathway map

UDP-MurNAc biosynthesis, Fru-6P => UDP-MurNAc (module M00995, complete in this genome)
(1) D-Fructose 6-phosphate => D-Glucosamine 6-phosphate. L-Glutamine + D-Fructose 6-phosphate <=> L-Glutamate + D-Glucosamine 6-phosphate (R00768, EC 2.6.1.16). Catalysed by glutamine---fructose-6-phosphate transaminase (isomerizing): glmS (OA238_c28880).
(2) D-Glucosamine 6-phosphate => alpha-D-Glucosamine 1-phosphate. alpha-D-Glucosamine 1-phosphate <=> D-Glucosamine 6-phosphate (R02060, EC 5.4.2.10). Catalysed by phosphoglucosamine mutase: glmM (OA238_c27010).
(3) alpha-D-Glucosamine 1-phosphate => N-Acetyl-alpha-D-glucosamine 1-phosphate. Acetyl-CoA + alpha-D-Glucosamine 1-phosphate <=> CoA + N-Acetyl-alpha-D-glucosamine 1-phosphate (R05332, EC 2.3.1.157). Catalysed by bifunctional UDP-N-acetylglucosamine pyrophosphorylase / glucosamine-1-phosphate N-acetyltransferase: glmU (OA238_c28870).
(4) N-Acetyl-alpha-D-glucosamine 1-phosphate => UDP-N-acetyl-alpha-D-glucosamine. UTP + N-Acetyl-alpha-D-glucosamine 1-phosphate <=> Diphosphate + UDP-N-acetyl-alpha-D-glucosamine (R00416, EC 2.7.7.23). Catalysed by bifunctional UDP-N-acetylglucosamine pyrophosphorylase / glucosamine-1-phosphate N-acetyltransferase: glmU.
(5) UDP-N-acetyl-alpha-D-glucosamine => UDP-N-acetyl-3-(1-carboxyvinyl)-D-glucosamine. Phosphoenolpyruvate + UDP-N-acetyl-alpha-D-glucosamine <=> UDP-N-acetyl-3-(1-carboxyvinyl)-D-glucosamine + Orthophosphate (R00660, EC 2.5.1.7). Catalysed by UDP-N-acetylglucosamine 1-carboxyvinyltransferase: murA (OA238_c23880).
(6) UDP-N-acetyl-3-(1-carboxyvinyl)-D-glucosamine => UDP-N-acetylmuramate. UDP-N-acetylmuramate + NAD+ <=> UDP-N-acetyl-3-(1-carboxyvinyl)-D-glucosamine + NADH + H+ (R03191, EC 1.3.1.98). Catalysed by UDP-N-acetylmuramate dehydrogenase: murB (OA238_c25780). Alternatively: UDP-N-acetylmuramate + NADP+ <=> UDP-N-acetyl-3-(1-carboxyvinyl)-D-glucosamine + NADPH + H+ (R03192, EC 1.3.1.98). Catalysed by UDP-N-acetylmuramate dehydrogenase: murB.

UDP-Glc biosynthesis, Glc => UDP-Glc (module M00549, complete in this genome)
(1) alpha-D-Glucose => alpha-D-Glucose 6-phosphate. ATP + alpha-D-Glucose <=> ADP + alpha-D-Glucose 6-phosphate (R01786, EC 2.7.1.2). Catalysed by glucokinase: glk1 (OA238_c14750), glk2 (OA238_c40230).
(2) alpha-D-Glucose 6-phosphate => D-Glucose 1-phosphate. D-Glucose 1-phosphate <=> alpha-D-Glucose 6-phosphate (R00959, EC 5.4.2.2). Catalysed by phosphoglucomutase: pgm (OA238_c34200).
(3) D-Glucose 1-phosphate => UDP-glucose. UTP + D-Glucose 1-phosphate <=> Diphosphate + UDP-glucose (R00289, EC 2.7.7.9). Catalysed by UTP--glucose-1-phosphate uridylyltransferase: OA238_c46010, OA238_c47910.

GDP-Man biosynthesis, Fru-6P => GDP-Man (module M01000, complete in this genome)
(1) D-Fructose 6-phosphate <=> D-Mannose 6-phosphate. D-Mannose 6-phosphate <=> D-Fructose 6-phosphate (R00772, EC 5.3.1.8). Catalysed by mannose-1-phosphate guanylyltransferase / mannose-6-phosphate isomerase: algA (OA238_c30910).
(2) D-Mannose 6-phosphate <=> D-Mannose 1-phosphate (R01818, EC 5.4.2.8). Catalysed by phosphomannomutase: rfbK (OA238_c30890).
(3) D-Mannose 1-phosphate => GDP-mannose. GTP + D-Mannose 1-phosphate <=> Diphosphate + GDP-mannose (R00885, EC 2.7.7.13). Catalysed by mannose-1-phosphate guanylyltransferase / mannose-6-phosphate isomerase: algA.

UDP-GlcA/GalA biosynthesis, UDP-Glc => UDP-GlcA => UDP-GalA (module M00999, complete in this genome)
(1) UDP-glucose => UDP-glucuronate. UDP-glucose + H2O + 2 NAD+ <=> UDP-glucuronate + 2 NADH + 2 H+ (R00286, EC 1.1.1.22). Catalysed by UDPglucose 6-dehydrogenase: ugd (OA238_c41330).
(2) UDP-glucuronate <=> UDP-D-galacturonate (R01385, EC 5.1.3.6). Catalysed by UDP-glucuronate 4-epimerase: lspL (OA238_c41340).

CMP-KDO biosynthesis, ribulose-5P => CMP-KDO (module M00063, partly present)
(1) D-Ribulose 5-phosphate => D-Arabinose 5-phosphate. D-Arabinose 5-phosphate <=> D-Ribulose 5-phosphate (R01530, EC 5.3.1.13). Catalysed by arabinose-5-phosphate isomerase: kdsD (OA238_c48040).
(2) D-Arabinose 5-phosphate => 3-Deoxy-D-manno-octulosonate 8-phosphate. 3-Deoxy-D-manno-octulosonate 8-phosphate + Orthophosphate <=> Phosphoenolpyruvate + D-Arabinose 5-phosphate + H2O (R03254, EC 2.5.1.55). Catalysed by 2-dehydro-3-deoxyphosphooctonate aldolase (KDO 8-P synthase): kdsA (OA238_c08430).
(3) 3-Deoxy-D-manno-octulosonate 8-phosphate => 3-Deoxy-D-manno-octulosonate. Reaction R03350. No gene is listed for this step.
(4) 3-Deoxy-D-manno-octulosonate => CMP-3-deoxy-D-manno-octulosonate. CTP + 3-Deoxy-D-manno-octulosonate <=> Diphosphate + CMP-3-deoxy-D-manno-octulosonate (R03351, EC 2.7.7.38). Catalysed by 3-deoxy-manno-octulosonate cytidylyltransferase (CMP-KDO synthetase): kdsB (OA238_c43940).

UDP-MurNAc biosynthesis, anhMurNAc => UDP-MurNAc (module M00996, partly present)
(1) 1,6-Anhydro-N-acetyl-beta-muramate => N-Acetylmuramic acid 6-phosphate. ATP + 1,6-Anhydro-N-acetyl-beta-muramate + H2O <=> ADP + N-Acetylmuramic acid 6-phosphate (R12755, EC 2.7.1.170). Catalysed by anhydro-N-acetylmuramic acid kinase: anmK (OA238_c22230).
(2) N-Acetylmuramic acid 6-phosphate => N-Acetylmuramate. Reaction R11785. No gene is listed for this step.
(3) N-Acetylmuramate => N-Acetylmuramic acid alpha-1-phosphate. N-Acetylmuramate + ATP <=> N-Acetylmuramic acid alpha-1-phosphate + ADP (R11024, EC 2.7.1.221). Catalysed by N-acetylmuramate 1-kinase: OA238_c44030.
(4) N-Acetylmuramic acid alpha-1-phosphate => UDP-N-acetylmuramate. N-Acetylmuramic acid alpha-1-phosphate + UTP <=> UDP-N-acetylmuramate + Diphosphate (R11025, EC 2.7.7.99). Catalysed by N-acetyl-alpha-D-muramate 1-phosphate uridylyltransferase: OA238_c44040.

Further reactions
  UDP-N-acetyl-alpha-D-glucosamine => UDP-2-acetamido-2,6-dideoxy-beta-L-arabino-hexos-4-ulose. UDP-N-acetyl-alpha-D-glucosamine <=> UDP-2-acetamido-2,6-dideoxy-beta-L-arabino-hexos-4-ulose + H2O (R09697, EC 4.2.1.115). Catalysed by UDP-N-acetylglucosamine 4,6-dehydratase: OA238_c45500.
  Pseudaminic acid => CMP-pseudaminic acid. Pseudaminic acid + CTP <=> CMP-pseudaminic acid + Diphosphate (R09843, EC 2.7.7.81). Catalysed by pseudaminic acid cytidylyltransferase: OA238_c45420.
  UDP-glucose <=> UDP-alpha-D-galactose (R00291, EC 5.1.3.2). Catalysed by UDP-glucose 4-epimerase: OA238_c41310, galE (OA238_c41510).
  D-Glucose 1-phosphate => ADP-glucose. ATP + D-Glucose 1-phosphate <=> Diphosphate + ADP-glucose (R00948, EC 2.7.7.27). Catalysed by glucose-1-phosphate adenylyltransferase: glgC (OA238_c34160).
  alpha-D-Glucose 6-phosphate <=> D-Fructose 6-phosphate (R13199, EC 5.3.1.9). Catalysed by glucose-6-phosphate isomerase: pgi (OA238_c22030).
  N-Acetyl-D-glucosamine => N-Acetyl-alpha-D-glucosamine 1-phosphate. N-Acetyl-D-glucosamine + ATP <=> N-Acetyl-alpha-D-glucosamine 1-phosphate + ADP (R08968, EC 2.7.1.162, 2.7.1.-). Catalysed by N-acetylmuramate 1-kinase: OA238_c44030.
  D-Fructose => D-Fructose 6-phosphate. ATP + D-Fructose <=> ADP + D-Fructose 6-phosphate (R00760, EC 2.7.1.4). Catalysed by fructokinase: OA238_c10040.

Modules complete in this genome
  UDP-Glc biosynthesis, Glc => UDP-Glc (M00549)
  UDP-GlcNAc biosynthesis, prokaryotes, Fru-6P => UDP-GlcNAc (M00909)
  UDP-MurNAc biosynthesis, Fru-6P => UDP-MurNAc (M00995)
  UDP-GlcA/GalA biosynthesis, UDP-Glc => UDP-GlcA => UDP-GalA (M00999)
  GDP-Man biosynthesis, Fru-6P => GDP-Man (M01000)
